One subsystem of lane821s003037_bin.1.p (franciscozorrilla/soil_auxo), a genome-scale metabolic model of an organism or community that the file does not name: 4 reactions and 2 genes.
The model file names no subsystems; reactions are grouped by the subsystem or pathway that their identifiers have in BiGG, VMH, KEGG or MetaCyc, so a group may be only a fragment of its pathway.

1. HCO3 equilibration reaction, EC 4.2.1.1
   CO2 + H2O ⇌ H+ + Bicarbonate  (cytosol)
   Genes: NODE_16_length_191832_cov_438_437256_135 (can also be spontaneous)

2. Acetoin dehydrogenase, EC 1.1.1.303
   R Acetoin + NAD+ → Diacetyl + H+ + NADH  (cytosol)
   Genes: NODE_4_length_526974_cov_500_803045_56

3. ACTD_1
   Diacetyl + NADH + H+ → R Acetoin + NAD+  (cytosol)

4. Acetoin dehydrogenase
   R Acetoin + NADP+ → Diacetyl + H+ + NADPH  (cytosol)
   Genes: NODE_4_length_526974_cov_500_803045_56

Genes: NODE_4_length_526974_cov_500_803045_56, NODE_16_length_191832_cov_438_437256_135

Subsystem: Butanoate metabolism